KBase model GCF_000209675.1: Phenylalanine metabolism
Organism: Gallibacterium anatis UMN179
3 reactions and 4 genes.
The model file names no subsystems; reactions are grouped by the subsystem or pathway that their identifiers have in BiGG, VMH, KEGG or MetaCyc, so a group may be only a fragment of its pathway.

reaction | equation | compartment | EC | gene rule | PMID
acetaldehyde:NAD+ oxidoreductase (CoA-acetylating) | NAD + CoA + Acetaldehyde ⇌ NADH + Acetyl-CoA + H+ | cytosol | 1.2.1.10 | UMN179_RS07125 | -
(S)-3-hydroxyacyl-CoA:NAD+ oxidoreductase | NAD + 4 H+ + (3S)-3-Hydroxyadipyl-CoA ⇌ NADH + 3-Oxoadipyl-CoA | cytosol | 1.1.1.157, 1.1.1.35 | UMN179_RS07465 | -
L-Phenylalanine:2-oxoglutarate aminotransferase | 2-Oxoglutarate + L-Phenylalanine ⇌ L-Glutamate + Phenylpyruvate | cytosol | 2.6.1.1, 2.6.1.5, 2.6.1.57 | UMN179_RS10355 and UMN179_RS09080 | -